Pathway: Metabolic pathways - Sporosarcina ureilytica (part 2 of 6)
KEGG pathway surl01100
Organism: Sporosarcina ureilytica (Prokaryotes > Bacteria > Bacilli > Sporosarcina)
Projected from a reference pathway through KEGG orthologs, so not all of it need apply to this organism.

## Lysine biosynthesis, DAP dehydrogenase pathway, aspartate => lysine (module M00526, complete in this genome)
4. (2S,4S)-4-Hydroxy-2,3,4,5-tetrahydrodipicolinate <=> 2,3,4,5-Tetrahydrodipicolinate. 2,3,4,5-Tetrahydrodipicolinate + NAD+ + H2O <=> (2S,4S)-4-Hydroxy-2,3,4,5-tetrahydrodipicolinate + NADH + H+ (R04198, EC 1.17.1.8). Catalysed by 4-hydroxy-tetrahydrodipicolinate reductase: BI350_11235. Alternatively: 2,3,4,5-Tetrahydrodipicolinate + NADP+ + H2O <=> (2S,4S)-4-Hydroxy-2,3,4,5-tetrahydrodipicolinate + NADPH + H+ (R04199, EC 1.17.1.8). Catalysed by 4-hydroxy-tetrahydrodipicolinate reductase: BI350_11235.
5. 2,3,4,5-Tetrahydrodipicolinate <=> L-2-Amino-6-oxoheptanedioate. L-2-Amino-6-oxoheptanedioate <=> 2,3,4,5-Tetrahydrodipicolinate + H2O (R04336). Non-enzymatic.
6. L-2-Amino-6-oxoheptanedioate <=> meso-2,6-Diaminoheptanedioate. meso-2,6-Diaminoheptanedioate + NADP+ + H2O <=> L-2-Amino-6-oxoheptanedioate + Ammonia + NADPH + H+ (R02755, EC 1.4.1.16). Catalysed by diaminopimelate dehydrogenase: BI350_06775.
7. meso-2,6-Diaminoheptanedioate <=> L-Lysine. meso-2,6-Diaminoheptanedioate <=> L-Lysine + CO2 (R00451, EC 4.1.1.20). Catalysed by diaminopimelate decarboxylase: BI350_11515.

## Shikimate pathway, phosphoenolpyruvate + erythrose-4P => chorismate (module M00022, complete in this genome)
1. Phosphoenolpyruvate + D-Erythrose 4-phosphate <=> 2-Dehydro-3-deoxy-D-arabino-heptonate 7-phosphate. Phosphoenolpyruvate + D-Erythrose 4-phosphate + H2O <=> 2-Dehydro-3-deoxy-D-arabino-heptonate 7-phosphate + Orthophosphate (R01826, EC 2.5.1.54). Catalysed by 3-deoxy-7-phosphoheptulonate synthase / chorismate mutase: BI350_06360.
2. 2-Dehydro-3-deoxy-D-arabino-heptonate 7-phosphate <=> 3-Dehydroquinate. 2-Dehydro-3-deoxy-D-arabino-heptonate 7-phosphate <=> 3-Dehydroquinate + Orthophosphate (R03083, EC 4.2.3.4). Catalysed by 3-dehydroquinate synthase: BI350_11305.
3. 3-Dehydroquinate <=> 3-Dehydroshikimate. 3-Dehydroquinate <=> 3-Dehydroshikimate + H2O (R03084, EC 4.2.1.10). Catalysed by 3-dehydroquinate dehydratase II: BI350_09970.
4. 3-Dehydroshikimate <=> Shikimate. Shikimate + NADP+ <=> 3-Dehydroshikimate + NADPH + H+ (R02413, EC 1.1.1.25). Catalysed by shikimate dehydrogenase: BI350_10515.
5. Shikimate <=> Shikimate 3-phosphate. ATP + Shikimate <=> ADP + Shikimate 3-phosphate (R02412, EC 2.7.1.71). Catalysed by shikimate kinase: BI350_10060.
6. Shikimate 3-phosphate <=> 5-O-(1-Carboxyvinyl)-3-phosphoshikimate. Phosphoenolpyruvate + Shikimate 3-phosphate <=> Orthophosphate + 5-O-(1-Carboxyvinyl)-3-phosphoshikimate (R03460, EC 2.5.1.19). Catalysed by 3-phosphoshikimate 1-carboxyvinyltransferase: BI350_11285.
7. 5-O-(1-Carboxyvinyl)-3-phosphoshikimate <=> Chorismate. 5-O-(1-Carboxyvinyl)-3-phosphoshikimate <=> Chorismate + Orthophosphate (R01714, EC 4.2.3.5). Catalysed by chorismate synthase: BI350_11310.

## Citrate cycle, first carbon oxidation, oxaloacetate => 2-oxoglutarate (module M00010, complete in this genome)
1. Oxaloacetate + Acetyl-CoA <=> Citrate. Citrate + CoA <=> Acetyl-CoA + H2O + Oxaloacetate (R00351, EC 2.3.3.5). Catalysed by 2-methylcitrate synthase: BI350_06570.
2. Citrate <=> Isocitrate. Citrate <=> cis-Aconitate + H2O (R01325, EC 4.2.1.3). Catalysed by aconitate hydratase A / 2-methylisocitrate dehydratase: BI350_09640. Then: Isocitrate <=> cis-Aconitate + H2O (R01900, EC 4.2.1.3). Catalysed by aconitate hydratase A / 2-methylisocitrate dehydratase: BI350_09640. Alternatively: Citrate <=> Isocitrate (R01324, EC 4.2.1.3). Catalysed by aconitate hydratase A / 2-methylisocitrate dehydratase: BI350_09640.
3. Isocitrate <=> 2-Oxoglutarate. Isocitrate + NADP+ <=> Oxalosuccinate + NADPH + H+ (R01899, EC 1.1.1.42). Catalysed by isocitrate dehydrogenase: BI350_06575. Then: Oxalosuccinate <=> 2-Oxoglutarate + CO2 (R00268, EC 1.1.1.42). Catalysed by isocitrate dehydrogenase: BI350_06575. Alternatively: Isocitrate + NADP+ <=> 2-Oxoglutarate + CO2 + NADPH + H+ (R00267, EC 1.1.1.42). Catalysed by isocitrate dehydrogenase: BI350_06575.

## Glyoxylate cycle (module M00012, complete in this genome)
1. Acetyl-CoA + Oxaloacetate <=> Citrate. Reaction R00351 (BI350_06570), as in step 1 of module M00010.
2. Citrate <=> cis-Aconitate. Reaction R01325 (BI350_09640), as in step 2 of module M00010.
3. cis-Aconitate <=> Isocitrate. Reaction R01900 (BI350_09640), as in step 2 of module M00010.
4. Isocitrate <=> Glyoxylate. Isocitrate <=> Succinate + Glyoxylate (R00479, EC 4.1.3.1). Catalysed by isocitrate/methylisocitrate lyase: BI350_08940.
5. Acetyl-CoA + Glyoxylate <=> (S)-Malate. (S)-Malate + CoA <=> Acetyl-CoA + H2O + Glyoxylate (R00472, EC 2.3.3.9). Catalysed by malate synthase: BI350_08945.
6. (S)-Malate <=> Oxaloacetate. (S)-Malate + NAD+ <=> Oxaloacetate + NADH + H+ (R00342, EC 1.1.1.37). Catalysed by malate dehydrogenase: BI350_06580.

## Threonine biosynthesis, aspartate => homoserine => threonine (module M00018, complete in this genome)
1. L-Aspartate <=> 4-Phospho-L-aspartate. Reaction R00480 (BI350_01055, BI350_06940, BI350_13055), as in step 1 of module M00526.
2. 4-Phospho-L-aspartate <=> L-Aspartate 4-semialdehyde. Reaction R02291 (BI350_12225), as in step 2 of module M00526.
3. L-Aspartate 4-semialdehyde <=> L-Homoserine. L-Homoserine + NAD+ <=> L-Aspartate 4-semialdehyde + NADH + H+ (R01773, EC 1.1.1.3). Catalysed by homoserine dehydrogenase: BI350_00205, BI350_01050. Alternatively: L-Homoserine + NADP+ <=> L-Aspartate 4-semialdehyde + NADPH + H+ (R01775, EC 1.1.1.3). Catalysed by homoserine dehydrogenase: BI350_00205, BI350_01050.
4. L-Homoserine <=> O-Phospho-L-homoserine. ATP + L-Homoserine <=> ADP + O-Phospho-L-homoserine (R01771, EC 2.7.1.39). Catalysed by homoserine kinase: BI350_01040.
5. O-Phospho-L-homoserine <=> L-Threonine. O-Phospho-L-homoserine + H2O <=> L-Threonine + Orthophosphate (R01466, EC 4.2.3.1). Catalysed by threonine synthase: BI350_01045.

## Pyrimidine deoxyribonucleotide biosynthesis, UDP => dTTP (module M00938, complete in this genome)
1. UDP <=> dUDP. Reaction R02018 (BI350_16385, BI350_16375), as in step 7 of module M00053.
2. dUDP <=> dUTP. Reaction R02331 (BI350_11320), as in step 8 of module M00053.
3. dUTP <=> dUMP. dUTP + H2O <=> dUMP + Diphosphate (R02100, EC 3.6.1.23). Catalysed by dUTP diphosphatase: BI350_06680.
4. dUMP <=> dTMP. dUMP + 5,10-Methylenetetrahydrofolate <=> Dihydrofolate + dTMP (R02101, EC 2.1.1.45). Catalysed by thymidylate synthase: BI350_09165.
5. dTMP <=> dTDP. ATP + dTMP <=> ADP + dTDP (R02094, EC 2.7.4.9). Catalysed by dTMP kinase: BI350_00975.
6. dTDP <=> dTTP. ATP + dTDP <=> ADP + dTTP (R02093, EC 2.7.4.6). Catalysed by nucleoside-diphosphate kinase: BI350_11320.

## Pyrimidine ribonucleotide biosynthesis, UMP => UDP/UTP,CDP/CTP (module M00052, complete in this genome)
1. UMP <=> UDP. ATP + UMP <=> ADP + UDP (R00158, EC 2.7.4.22). Catalysed by uridylate kinase: BI350_12340.
2. UDP <=> UTP. ATP + UDP <=> ADP + UTP (R00156, EC 2.7.4.6). Catalysed by nucleoside-diphosphate kinase: BI350_11320.
3. UTP <=> CTP. ATP + UTP + Ammonia <=> ADP + Orthophosphate + CTP (R00571, EC 6.3.4.2). Catalysed by CTP synthase: BI350_15720. Alternatively: ATP + UTP + L-Glutamine + H2O <=> ADP + Orthophosphate + CTP + L-Glutamate (R00573, EC 6.3.4.2). Catalysed by CTP synthase: BI350_15720.
4. CTP <=> CDP. ATP + CDP <=> ADP + CTP (R00570, EC 2.7.4.6). Catalysed by nucleoside-diphosphate kinase: BI350_11320.

## Pantothenate biosynthesis, valine/L-aspartate => pantothenate (module M00119, complete in this genome)
1. L-Valine <=> 3-Methyl-2-oxobutanoic acid. Reaction R01214 (BI350_11585), as in step 5 of module M00019.
2. 3-Methyl-2-oxobutanoic acid <=> 2-Dehydropantoate. 5,10-Methylenetetrahydrofolate + 3-Methyl-2-oxobutanoic acid + H2O <=> Tetrahydrofolate + 2-Dehydropantoate (R01226, EC 2.1.2.11). Catalysed by 3-methyl-2-oxobutanoate hydroxymethyltransferase: BI350_11215.
3. 2-Dehydropantoate <=> (R)-Pantoate. (R)-Pantoate + NADP+ <=> 2-Dehydropantoate + NADPH + H+ (R02472, EC 1.1.1.169). Catalysed by 2-dehydropantoate 2-reductase: BI350_07130, BI350_12960.
4. New starting compound: L-Aspartate <=> beta-Alanine. L-Aspartate <=> beta-Alanine + CO2 (R00489, EC 4.1.1.11). Catalysed by aspartate 1-decarboxylase: BI350_11205.
5. (R)-Pantoate + beta-Alanine <=> Pantothenate. ATP + (R)-Pantoate + beta-Alanine <=> AMP + Diphosphate + Pantothenate (R02473, EC 6.3.2.1). Catalysed by pantoate--beta-alanine ligase: BI350_11210.

## Pentose phosphate pathway, non-oxidative phase, fructose-6P => ribose-5P (module M00007, complete in this genome)
1. D-Fructose 6-phosphate + D-Glyceraldehyde 3-phosphate <=> D-Erythrose 4-phosphate + D-Xylulose 5-phosphate (R01067, EC 2.2.1.1). Catalysed by transketolase: BI350_12050.
2. D-Erythrose 4-phosphate + D-Fructose 6-phosphate <=> Sedoheptulose 7-phosphate + D-Glyceraldehyde 3-phosphate. Sedoheptulose 7-phosphate + D-Glyceraldehyde 3-phosphate <=> D-Erythrose 4-phosphate + D-Fructose 6-phosphate (R08575, EC 2.2.1.2). Catalysed by transaldolase: BI350_15700.
3. Sedoheptulose 7-phosphate + D-Glyceraldehyde 3-phosphate <=> D-Ribose 5-phosphate + D-Xylulose 5-phosphate (R01641, EC 2.2.1.1). Catalysed by transketolase: BI350_12050.
4. D-Xylulose 5-phosphate <=> D-Ribulose 5-phosphate. D-Ribulose 5-phosphate <=> D-Xylulose 5-phosphate (R01529, EC 5.1.3.1). Catalysed by ribulose-phosphate 3-epimerase: BI350_12705, BI350_14835.
5. D-Ribulose 5-phosphate <=> D-Ribose 5-phosphate. D-Ribose 5-phosphate <=> D-Ribulose 5-phosphate (R01056, EC 5.3.1.6). Catalysed by ribose 5-phosphate isomerase B: BI350_15635.

## Coenzyme A biosynthesis, pantothenate => CoA (module M00120, complete in this genome)
1. Pantothenate <=> D-4'-Phosphopantothenate. ATP + Pantothenate <=> ADP + D-4'-Phosphopantothenate (R03018, EC 2.7.1.33). Catalysed by type III pantothenate kinase: BI350_00765.
2. D-4'-Phosphopantothenate <=> (R)-4'-Phosphopantothenoyl-L-cysteine. CTP + D-4'-Phosphopantothenate + L-Cysteine <=> CMP + Diphosphate + (R)-4'-Phosphopantothenoyl-L-cysteine (R04231, EC 6.3.2.5). Catalysed by phosphopantothenoylcysteine decarboxylase / phosphopantothenate---cysteine ligase: BI350_12745.
3. (R)-4'-Phosphopantothenoyl-L-cysteine <=> Pantetheine 4'-phosphate. (R)-4'-Phosphopantothenoyl-L-cysteine <=> Pantetheine 4'-phosphate + CO2 (R03269, EC 4.1.1.36). Catalysed by phosphopantothenoylcysteine decarboxylase / phosphopantothenate---cysteine ligase: BI350_12745.
4. Pantetheine 4'-phosphate <=> Dephospho-CoA. ATP + Pantetheine 4'-phosphate <=> Diphosphate + Dephospho-CoA (R03035, EC 2.7.7.3). Catalysed by pantetheine-phosphate adenylyltransferase: BI350_13020.
5. Dephospho-CoA <=> CoA. ATP + Dephospho-CoA <=> ADP + CoA (R00130, EC 2.7.1.24). Catalysed by dephospho-CoA kinase: BI350_06620.

## Biotin biosynthesis, pimeloyl-ACP/CoA => biotin (module M00123, complete in this genome)
1. Pimeloyl-[acyl-carrier protein] <=> 8-Amino-7-oxononanoate. Pimeloyl-[acyl-carrier protein] + L-Alanine <=> 8-Amino-7-oxononanoate + Acyl-carrier protein + CO2 (R10124, EC 2.3.1.47). Catalysed by 8-amino-7-oxononanoate synthase: BI350_03180.
2. New starting compound: Pimeloyl-CoA <=> 8-Amino-7-oxononanoate. Pimeloyl-CoA + L-Alanine <=> 8-Amino-7-oxononanoate + CoA + CO2 (R03210, EC 2.3.1.47). Catalysed by 8-amino-7-oxononanoate synthase: BI350_03180.
3. 8-Amino-7-oxononanoate <=> 7,8-Diaminononanoate. Reaction R03231. No gene is listed for this step.
- Alternative to step 3: 8-Amino-7-oxononanoate <=> 7,8-Diaminononanoate. L-Lysine + 8-Amino-7-oxononanoate <=> L-2-Aminoadipate 6-semialdehyde + 7,8-Diaminononanoate (R10699, EC 2.6.1.105). Catalysed by lysine---8-amino-7-oxononanoate aminotransferase: BI350_00125.
4. 7,8-Diaminononanoate <=> Dethiobiotin. ATP + 7,8-Diaminononanoate + CO2 <=> ADP + Orthophosphate + Dethiobiotin (R03182, EC 6.3.3.3). Catalysed by dethiobiotin synthetase: BI350_00130.
5. Dethiobiotin <=> Biotin. Dethiobiotin + Sulfur donor + 2 S-Adenosyl-L-methionine + 2 e- + 2 H+ <=> Biotin + 2 L-Methionine + 2 5'-Deoxyadenosine (R01078, EC 2.8.1.6). Catalysed by biotin synthase: BI350_01940.

## Molybdenum cofactor biosynthesis, GTP => molybdenum cofactor (module M00880, complete in this genome)
1. GTP <=> (8S)-3',8-Cyclo-7,8-dihydroguanosine 5'-triphosphate. GTP + S-Adenosyl-L-methionine + Reduced acceptor <=> (8S)-3',8-Cyclo-7,8-dihydroguanosine 5'-triphosphate + 5'-Deoxyadenosine + L-Methionine + Acceptor (R09394, EC 4.1.99.22). Catalysed by GTP 3',8-cyclase: BI350_16285.
2. (8S)-3',8-Cyclo-7,8-dihydroguanosine 5'-triphosphate <=> Precursor Z. (8S)-3',8-Cyclo-7,8-dihydroguanosine 5'-triphosphate + H2O <=> Precursor Z + Diphosphate (R11372, EC 4.6.1.17). Catalysed by cyclic pyranopterin monophosphate synthase: BI350_16315.
3. Precursor Z <=> Molybdopterin. Precursor Z + 2 Thiocarboxy-[sulfur-carrier protein] <=> Molybdopterin + 2 Sulfur-carrier protein (R09395, EC 2.8.1.12). Catalysed by molybdopterin synthase catalytic subunit: BI350_16300.
4. Molybdopterin <=> Adenylated molybdopterin. ATP + Molybdopterin <=> Diphosphate + Adenylated molybdopterin (R09726, EC 2.7.7.75). Catalysed by molybdopterin adenylyltransferase: BI350_16320.
5. Adenylated molybdopterin <=> Molybdoenzyme molybdenum cofactor. Adenylated molybdopterin + Molybdate <=> Molybdoenzyme molybdenum cofactor + AMP + H2O (R09735, EC 2.10.1.1). Catalysed by molybdopterin molybdotransferase: BI350_16310.

## C1-unit interconversion, prokaryotes (module M00140, complete in this genome)
1. Tetrahydrofolate <=> 5,10-Methylenetetrahydrofolate. 5,10-Methylenetetrahydrofolate + Glycine + H2O <=> Tetrahydrofolate + L-Serine (R00945, EC 2.1.2.1). Catalysed by glycine hydroxymethyltransferase: BI350_15625.
2. 5,10-Methylenetetrahydrofolate <=> 5,10-Methenyltetrahydrofolate. 5,10-Methylenetetrahydrofolate + NADP+ <=> 5,10-Methenyltetrahydrofolate + NADPH (R01220, EC 1.5.1.5). Catalysed by methylenetetrahydrofolate dehydrogenase (NADP+) / methenyltetrahydrofolate cyclohydrolase: BI350_09910.
3. 5,10-Methenyltetrahydrofolate <=> 10-Formyltetrahydrofolate. 5,10-Methenyltetrahydrofolate + H2O <=> 10-Formyltetrahydrofolate + H+ (R01655, EC 3.5.4.9). Catalysed by methylenetetrahydrofolate dehydrogenase (NADP+) / methenyltetrahydrofolate cyclohydrolase: BI350_09910.
4. 10-Formyltetrahydrofolate <=> Tetrahydrofolate. Tetrahydrofolate + Formate + ATP <=> ADP + Orthophosphate + 10-Formyltetrahydrofolate (R00943, EC 6.3.4.3). Catalysed by formate--tetrahydrofolate ligase: BI350_06710.

## Histidine degradation, histidine => N-formiminoglutamate => glutamate (module M00045, complete in this genome)
1. L-Histidine <=> Urocanate. L-Histidine <=> Urocanate + Ammonia (R01168, EC 4.3.1.3). Catalysed by histidine ammonia-lyase: BI350_07795.
2. Urocanate <=> 4-Imidazolone-5-propanoate. 4-Imidazolone-5-propanoate <=> Urocanate + H2O (R02914, EC 4.2.1.49). Catalysed by urocanate hydratase: BI350_07805, BI350_07830.
3. 4-Imidazolone-5-propanoate <=> N-Formimino-L-glutamate. 4-Imidazolone-5-propanoate + H2O <=> N-Formimino-L-glutamate (R02288, EC 3.5.2.7). Catalysed by imidazolonepropionase: BI350_07800.
4. N-Formimino-L-glutamate <=> N-Formyl-L-glutamate. Reaction R02286. No gene is listed for this step.
5. N-Formyl-L-glutamate <=> L-Glutamate. Reaction R00525. No gene is listed for this step.
- Alternative to steps 4-5: N-Formimino-L-glutamate <=> L-Glutamate. N-Formimino-L-glutamate + H2O <=> L-Glutamate + Formamide (R02285, EC 3.5.3.8). Catalysed by formiminoglutamase: BI350_07790.

## Glycine cleavage system (module M00621, complete in this genome)
1. Glycine + Lipoylprotein <=> [Protein]-S8-aminomethyldihydrolipoyllysine + CO2 (R03425, EC 1.4.4.2). Catalysed by glycine cleavage system P protein (glycine dehydrogenase) subunit 1: BI350_10050; glycine cleavage system P protein (glycine dehydrogenase) subunit 2: BI350_10045.
2. [Protein]-S8-aminomethyldihydrolipoyllysine + Tetrahydrofolate <=> Dihydrolipoylprotein + 5,10-Methylenetetrahydrofolate + Ammonia (R04125, EC 2.1.2.10). Catalysed by glycine cleavage system T protein (aminomethyltransferase): BI350_10055.
3. Dihydrolipoylprotein <=> Lipoylprotein. Dihydrolipoylprotein + NAD+ <=> Lipoylprotein + NADH + H+ (R03815, EC 1.8.1.4). Catalysed by dihydrolipoyl dehydrogenase: BI350_09835, BI350_13185.
4. From the substrate of step 2: Glycine + Tetrahydrofolate <=> Ammonia + 5,10-Methylenetetrahydrofolate. Glycine + Tetrahydrofolate + NAD+ <=> 5,10-Methylenetetrahydrofolate + Ammonia + CO2 + NADH + H+ (R01221, EC 1.4.1.27). Catalysed by glycine cleavage system P protein (glycine dehydrogenase) subunit 1: BI350_10050; glycine cleavage system P protein (glycine dehydrogenase) subunit 2: BI350_10045; dihydrolipoyl dehydrogenase: BI350_09835, BI350_13185; glycine cleavage system T protein (aminomethyltransferase): BI350_10055; glycine cleavage system H protein: BI350_04810.

## Fatty acid biosynthesis, initiation (module M00082, complete in this genome)
1. Acetyl-CoA <=> Malonyl-CoA. ATP + Acetyl-CoA + HCO3- <=> ADP + Orthophosphate + Malonyl-CoA (R00742, EC 6.4.1.2). Catalysed by acetyl-CoA carboxylase, biotin carboxylase subunit: BI350_12975; acetyl-CoA carboxylase carboxyl transferase subunit alpha: BI350_06545; acetyl-CoA carboxylase carboxyl transferase subunit beta: BI350_06540; acetyl-CoA carboxylase biotin carboxyl carrier protein: BI350_09930, BI350_11825, BI350_12970.
2. Malonyl-CoA <=> Malonyl-[acyl-carrier protein]. Malonyl-CoA + Acyl-carrier protein <=> CoA + Malonyl-[acyl-carrier protein] (R01626, EC 2.3.1.39). Catalysed by [acyl-carrier-protein] S-malonyltransferase: BI350_12655.
3. From the substrate of step 1: Acetyl-CoA <=> Acetyl-[acyl-carrier protein]. Reaction R01624. No gene is listed for this step.
4. Acetyl-[acyl-carrier protein] + Malonyl-[acyl-carrier protein] <=> Acetoacetyl-[acp]. Reaction R04355 (BI350_13540, BI350_15070), as in step 1 of module M00083.
- Alternative to steps 3-4: Acetyl-CoA + Malonyl-[acyl-carrier protein] <=> Acetoacetyl-[acp]. Acetyl-CoA + Malonyl-[acyl-carrier protein] <=> Acetoacetyl-[acp] + CoA + CO2 (R10707, EC 2.3.1.180). Catalysed by 3-oxoacyl-[acyl-carrier-protein] synthase III: BI350_13545.

## Proline metabolism (module M00972, complete in this genome)
1. L-Ornithine <=> L-Glutamate 5-semialdehyde. L-Ornithine + 2-Oxoglutarate <=> L-Glutamate 5-semialdehyde + L-Glutamate (R00667, EC 2.6.1.13). Catalysed by ornithine--oxo-acid transaminase: BI350_05145.
2. L-Glutamate 5-semialdehyde <=> (S)-1-Pyrroline-5-carboxylate. L-Glutamate 5-semialdehyde <=> (S)-1-Pyrroline-5-carboxylate + H2O (R03314). Non-enzymatic.
3. (S)-1-Pyrroline-5-carboxylate <=> L-Proline. L-Proline + NAD+ <=> (S)-1-Pyrroline-5-carboxylate + NADH + H+ (R01248, EC 1.5.1.2). Catalysed by pyrroline-5-carboxylate reductase: BI350_09735. Alternatively: L-Proline + NADP+ <=> (S)-1-Pyrroline-5-carboxylate + NADPH + H+ (R01251, EC 1.5.1.2). Catalysed by pyrroline-5-carboxylate reductase: BI350_09735.
4. L-Proline <=> (S)-1-Pyrroline-5-carboxylate. L-Proline + Quinone <=> (S)-1-Pyrroline-5-carboxylate + Hydroquinone (R01253, EC 1.5.5.2). Catalysed by proline dehydrogenase: BI350_05515.

## Serine biosynthesis, glycerate-3P => serine (module M00020, complete in this genome)
1. 3-Phospho-D-glycerate <=> 3-Phosphonooxypyruvate. 3-Phospho-D-glycerate + NAD+ <=> 3-Phosphonooxypyruvate + NADH + H+ (R01513, EC 1.1.1.95). Catalysed by D-3-phosphoglycerate dehydrogenase / 2-oxoglutarate reductase: BI350_00470, BI350_05800.
2. 3-Phosphonooxypyruvate <=> O-Phospho-L-serine. O-Phospho-L-serine + 2-Oxoglutarate <=> 3-Phosphonooxypyruvate + L-Glutamate (R04173, EC 2.6.1.52). Catalysed by phosphoserine aminotransferase: BI350_00475.
3. O-Phospho-L-serine <=> L-Serine. O-Phospho-L-serine + H2O <=> L-Serine + Orthophosphate (R00582, EC 3.1.3.3). Catalysed by phosphoserine phosphatase: BI350_05790.

## C10-C20 isoprenoid biosynthesis, bacteria (module M00364, complete in this genome)
1. Dimethylallyl diphosphate + Isopentenyl diphosphate <=> Geranyl diphosphate. Dimethylallyl diphosphate + Isopentenyl diphosphate <=> Diphosphate + Geranyl diphosphate (R01658, EC 2.5.1.1). Catalysed by geranylgeranyl diphosphate synthase, type II: BI350_09895.
2. Geranyl diphosphate + Isopentenyl diphosphate <=> trans,trans-Farnesyl diphosphate. Geranyl diphosphate + Isopentenyl diphosphate <=> Diphosphate + trans,trans-Farnesyl diphosphate (R02003, EC 2.5.1.10). Catalysed by geranylgeranyl diphosphate synthase, type II: BI350_09895.
3. trans,trans-Farnesyl diphosphate + Isopentenyl diphosphate <=> Geranylgeranyl diphosphate. trans,trans-Farnesyl diphosphate + Isopentenyl diphosphate <=> Diphosphate + Geranylgeranyl diphosphate (R02061, EC 2.5.1.29). Catalysed by geranylgeranyl diphosphate synthase, type II: BI350_09895.

## Proline biosynthesis, glutamate => proline (module M00015, complete in this genome)
1. L-Glutamate <=> L-Glutamyl 5-phosphate. ATP + L-Glutamate <=> ADP + L-Glutamyl 5-phosphate (R00239, EC 2.7.2.11). Catalysed by glutamate 5-kinase: BI350_05890.
2. L-Glutamyl 5-phosphate <=> L-Glutamate 5-semialdehyde. L-Glutamate 5-semialdehyde + Orthophosphate + NADP+ <=> L-Glutamyl 5-phosphate + NADPH + H+ (R03313, EC 1.2.1.41). Catalysed by glutamate-5-semialdehyde dehydrogenase: BI350_05895.
3. L-Glutamate 5-semialdehyde <=> (S)-1-Pyrroline-5-carboxylate. L-Glutamate 5-semialdehyde <=> (S)-1-Pyrroline-5-carboxylate + H2O (R03314). Non-enzymatic.
4. (S)-1-Pyrroline-5-carboxylate <=> L-Proline. Reaction R01251 (BI350_09735), as in step 3 of module M00972.

## Arginine biosynthesis, ornithine => arginine (module M00844, complete in this genome)
1. Carbamoyl phosphate + L-Ornithine <=> L-Citrulline. Carbamoyl phosphate + L-Ornithine <=> Orthophosphate + L-Citrulline (R01398, EC 2.1.3.3). Catalysed by ornithine carbamoyltransferase: BI350_06785.
2. L-Citrulline + L-Aspartate <=> N-(L-Arginino)succinate. ATP + L-Citrulline + L-Aspartate <=> AMP + Diphosphate + N-(L-Arginino)succinate (R01954, EC 6.3.4.5). Catalysed by argininosuccinate synthase: BI350_05810.
3. N-(L-Arginino)succinate <=> L-Arginine + Fumarate. N-(L-Arginino)succinate <=> Fumarate + L-Arginine (R01086, EC 4.3.2.1). Catalysed by argininosuccinate lyase: BI350_03770, BI350_14705.

## Lipoic acid biosynthesis, animals and bacteria, octanoyl-ACP => dihydrolipoyl-H => dihydrolipoyl-E2 (module M00883, complete in this genome)
1. Octanoyl-[acp] <=> [Glycine cleavage system H]-N6-octanoyl-L-lysine. Octanoyl-[acp] + Glycine cleavage system H <=> [Glycine cleavage system H]-N6-octanoyl-L-lysine + Acyl-carrier protein (R12428, EC 2.3.1.181). Catalysed by lipoyl(octanoyl) transferase: BI350_10005.
2. [Glycine cleavage system H]-N6-octanoyl-L-lysine <=> Dihydrolipoylprotein. [Glycine cleavage system H]-N6-octanoyl-L-lysine + [Fe-S] cluster scaffold protein carrying a [4Fe-4S]2+ cluster + 2 S-Adenosyl-L-methionine + 2 Reduced [2Fe-2S] ferredoxin + 8 H+ <=> Dihydrolipoylprotein + [Fe-S] cluster scaffold protein + 2 Hydrogen sulfide + 4 Fe2+ + 2 L-Methionine + 2 5'-Deoxyadenosine + 2 Oxidized [2Fe-2S] ferredoxin (R12424, EC 2.8.1.8). Catalysed by lipoyl synthase: BI350_04930.
3. Dihydrolipoylprotein <=> Enzyme N6-(dihydrolipoyl)lysine. Dihydrolipoylprotein + Lipoyl-carrier protein E2 <=> Glycine cleavage system H + Enzyme N6-(dihydrolipoyl)lysine (R12432, EC 2.3.1.204). Catalysed by lipoyl-[GcvH]:protein N-lipoyltransferase: BI350_15875.

## Cysteine biosynthesis, serine => cysteine (module M00021, complete in this genome)
1. L-Serine <=> O-Acetyl-L-serine. L-Serine + Acetyl-CoA <=> O-Acetyl-L-serine + CoA (R00586, EC 2.3.1.30). Catalysed by serine O-acetyltransferase: BI350_01995.
2. O-Acetyl-L-serine + Hydrogen sulfide <=> L-Cysteine. O-Acetyl-L-serine + Hydrogen sulfide <=> L-Cysteine + Acetate (R00897, EC 2.5.1.47). Catalysed by cysteine synthase: BI350_00750, BI350_08310.

## Phosphate acetyltransferase-acetate kinase pathway, acetyl-CoA => acetate (module M00579, complete in this genome)
1. Acetyl-CoA <=> Acetyl phosphate. Acetyl-CoA + Orthophosphate <=> CoA + Acetyl phosphate (R00230, EC 2.3.1.8). Catalysed by phosphate acetyltransferase: BI350_15880.
2. Acetyl phosphate <=> Acetate. ATP + Acetate <=> ADP + Acetyl phosphate (R00315, EC 2.7.2.1). Catalysed by acetate kinase: BI350_06490.

## UDP-ManNAcA biosynthesis, UDP-GlcNAc => UDP-ManNAcA (module M01014, complete in this genome)
1. UDP-N-acetyl-alpha-D-glucosamine <=> UDP-N-acetyl-D-mannosamine (R00420, EC 5.1.3.14). Catalysed by UDP-N-acetylglucosamine 2-epimerase (non-hydrolysing): BI350_15610.
2. UDP-N-acetyl-D-mannosamine <=> UDP-N-acetyl-D-mannosaminouronate. UDP-N-acetyl-D-mannosamine + 2 NAD+ + H2O <=> UDP-N-acetyl-D-mannosaminouronate + 2 NADH + 2 H+ (R03317, EC 1.1.1.336). Catalysed by UDP-N-acetyl-D-mannosaminuronic acid dehydrogenase: BI350_15420.

## Citrate cycle (TCA cycle, Krebs cycle) (module M00009, partly present)
1. Acetyl-CoA + Oxaloacetate <=> Citrate. Reaction R00351 (BI350_06570), as in step 1 of module M00010.
2. Citrate <=> Isocitrate. Reaction R01325 (BI350_09640), as in step 2 of module M00010. Then: Reaction R01900 (BI350_09640), as in step 2 of module M00010. Alternatively: Reaction R01324 (BI350_09640), as in step 2 of module M00010.
3. Isocitrate <=> 2-Oxoglutarate. Reaction R01899 (BI350_06575), as in step 3 of module M00010. Then: Reaction R00268 (BI350_06575), as in step 3 of module M00010. Alternatively: Reaction R00267 (BI350_06575), as in step 3 of module M00010.
4. 2-Oxoglutarate + Enzyme N6-(lipoyl)lysine => [Dihydrolipoyllysine-residue succinyltransferase] S-succinyldihydrolipoyllysine. 2-Oxoglutarate + Thiamin diphosphate <=> 3-Carboxy-1-hydroxypropyl-ThPP + CO2 (R00621, EC 1.2.4.2). Catalysed by 2-oxoglutarate dehydrogenase E1 component: BI350_09240. Then: 3-Carboxy-1-hydroxypropyl-ThPP + Enzyme N6-(lipoyl)lysine <=> [Dihydrolipoyllysine-residue succinyltransferase] S-succinyldihydrolipoyllysine + Thiamin diphosphate (R03316, EC 1.2.4.2). Catalysed by 2-oxoglutarate dehydrogenase E1 component: BI350_09240. Alternatively: 2-Oxoglutarate + Enzyme N6-(lipoyl)lysine <=> [Dihydrolipoyllysine-residue succinyltransferase] S-succinyldihydrolipoyllysine + CO2 (R01700, EC 1.2.4.2). Catalysed by 2-oxoglutarate dehydrogenase E1 component: BI350_09240.
5. [Dihydrolipoyllysine-residue succinyltransferase] S-succinyldihydrolipoyllysine => Succinyl-CoA + Enzyme N6-(dihydrolipoyl)lysine. Reaction R02570. No gene is listed for this step.
6. Enzyme N6-(dihydrolipoyl)lysine <=> Enzyme N6-(lipoyl)lysine. Enzyme N6-(dihydrolipoyl)lysine + NAD+ <=> Enzyme N6-(lipoyl)lysine + NADH + H+ (R07618, EC 1.8.1.4). Catalysed by dihydrolipoyl dehydrogenase: BI350_09835, BI350_13185.
7. Succinyl-CoA <=> Succinate. ATP + Succinate + CoA <=> ADP + Orthophosphate + Succinyl-CoA (R00405, EC 6.2.1.5). Catalysed by succinyl-CoA synthetase alpha subunit: BI350_12560; succinyl-CoA synthetase beta subunit: BI350_12565. Alternatively: Succinyl-CoA + Acetate <=> Acetyl-CoA + Succinate (R10343, EC 2.8.3.18). Catalysed by succinyl-CoA:acetate CoA-transferase: BI350_01470.
8. Succinate <=> Fumarate. Quinone + Succinate <=> Hydroquinone + Fumarate (R02164, EC 1.3.5.1). Catalysed by succinate dehydrogenase flavoprotein subunit: BI350_06955; succinate dehydrogenase iron-sulfur subunit: BI350_06960; succinate dehydrogenase cytochrome b subunit: BI350_06950.
9. Fumarate <=> (S)-Malate. (S)-Malate <=> Fumarate + H2O (R01082, EC 4.2.1.2). Catalysed by fumarate hydratase, class II: BI350_02585.
10. (S)-Malate <=> Oxaloacetate. Reaction R00342 (BI350_06580), as in step 6 of module M00012. Alternatively: (S)-Malate + Quinone <=> Oxaloacetate + Hydroquinone (R00361, EC 1.1.5.4). Catalysed by malate dehydrogenase (quinone): BI350_03810.

## Pentose phosphate pathway (Pentose phosphate cycle) (module M00004, partly present)
1. beta-D-Glucose 6-phosphate <=> D-Glucono-1,5-lactone 6-phosphate. beta-D-Glucose 6-phosphate + NADP+ <=> D-Glucono-1,5-lactone 6-phosphate + NADPH + H+ (R02736, EC 1.1.1.363, 1.1.1.49). Catalysed by glucose-6-phosphate 1-dehydrogenase: BI350_00495. Alternatively: beta-D-Glucose 6-phosphate + NAD+ <=> D-Glucono-1,5-lactone 6-phosphate + NADH + H+ (R10907, EC 1.1.1.363). Catalysed by glucose-6-phosphate 1-dehydrogenase: BI350_00495.
2. D-Glucono-1,5-lactone 6-phosphate <=> 6-Phospho-D-gluconate. Reaction R02035. No gene is listed for this step.
3. 6-Phospho-D-gluconate <=> D-Ribulose 5-phosphate. 6-Phospho-D-gluconate + NADP+ <=> D-Ribulose 5-phosphate + CO2 + NADPH + H+ (R01528, EC 1.1.1.44). Catalysed by 6-phosphogluconate dehydrogenase: BI350_14515. Alternatively: 6-Phospho-D-gluconate + NAD+ <=> D-Ribulose 5-phosphate + CO2 + NADH + H+ (R10221, EC 1.1.1.343). Catalysed by 6-phosphogluconate dehydrogenase: BI350_14515.
4. D-Ribulose 5-phosphate <=> D-Xylulose 5-phosphate. Reaction R01529 (BI350_12705, BI350_14835), as in step 4 of module M00007.
5. From the product of step 3: D-Ribulose 5-phosphate <=> D-Ribose 5-phosphate. Reaction R01056 (BI350_15635), as in step 5 of module M00007.
6. D-Ribose 5-phosphate + D-Xylulose 5-phosphate <=> Sedoheptulose 7-phosphate + D-Glyceraldehyde 3-phosphate. Reaction R01641 (BI350_12050), as in step 3 of module M00007.
7. Sedoheptulose 7-phosphate + D-Glyceraldehyde 3-phosphate <=> D-Erythrose 4-phosphate + D-Fructose 6-phosphate. Reaction R08575 (BI350_15700), as in step 2 of module M00007.
8. D-Erythrose 4-phosphate + D-Xylulose 5-phosphate <=> D-Fructose 6-phosphate + D-Glyceraldehyde 3-phosphate. Reaction R01067 (BI350_12050), as in step 1 of module M00007.
9. D-Fructose 6-phosphate <=> alpha-D-Glucose 6-phosphate. alpha-D-Glucose 6-phosphate <=> D-Fructose 6-phosphate (R13199, EC 5.3.1.9). Catalysed by glucose-6-phosphate isomerase: BI350_14310.
10. alpha-D-Glucose 6-phosphate <=> beta-D-Glucose 6-phosphate (R02739, EC 5.3.1.9). Catalysed by glucose-6-phosphate isomerase: BI350_14310.

## De novo purine biosynthesis, PRPP + glutamine => IMP (module M00048, partly present)
1. 5-Phospho-alpha-D-ribose 1-diphosphate + L-Glutamine <=> 5-Phosphoribosylamine. 5-Phosphoribosylamine + Diphosphate + L-Glutamate <=> L-Glutamine + 5-Phospho-alpha-D-ribose 1-diphosphate + H2O (R01072, EC 2.4.2.14). Catalysed by amidophosphoribosyltransferase: BI350_03590.
2. 5-Phosphoribosylamine <=> 5'-Phosphoribosylglycinamide. ATP + 5-Phosphoribosylamine + Glycine <=> ADP + Orthophosphate + 5'-Phosphoribosylglycinamide (R04144, EC 6.3.4.13). Catalysed by phosphoribosylamine---glycine ligase: BI350_03610.
3. 5'-Phosphoribosylglycinamide <=> 5'-Phosphoribosyl-N-formylglycinamide. 10-Formyltetrahydrofolate + 5'-Phosphoribosylglycinamide <=> Tetrahydrofolate + 5'-Phosphoribosyl-N-formylglycinamide (R04325, EC 2.1.2.2). Catalysed by phosphoribosylglycinamide formyltransferase 1: BI350_03600.
4. 5'-Phosphoribosyl-N-formylglycinamide <=> 2-(Formamido)-N1-(5'-phosphoribosyl)acetamidine. ATP + 5'-Phosphoribosyl-N-formylglycinamide + L-Glutamine + H2O <=> ADP + Orthophosphate + 2-(Formamido)-N1-(5'-phosphoribosyl)acetamidine + L-Glutamate (R04463, EC 6.3.5.3). Catalysed by phosphoribosylformylglycinamidine synthase subunit PurS: BI350_03575; phosphoribosylformylglycinamidine synthase subunit PurQ / glutaminase: BI350_03580; phosphoribosylformylglycinamidine synthase subunit PurL: BI350_03585.
5. 2-(Formamido)-N1-(5'-phosphoribosyl)acetamidine <=> Aminoimidazole ribotide. ATP + 2-(Formamido)-N1-(5'-phosphoribosyl)acetamidine <=> ADP + Orthophosphate + Aminoimidazole ribotide (R04208, EC 6.3.3.1). Catalysed by phosphoribosylformylglycinamidine cyclo-ligase: BI350_03595.
6. Aminoimidazole ribotide <=> 5-Carboxyamino-1-(5-phospho-D-ribosyl)imidazole. ATP + Aminoimidazole ribotide + HCO3- <=> ADP + Orthophosphate + 5-Carboxyamino-1-(5-phospho-D-ribosyl)imidazole (R07404, EC 6.3.4.18). Catalysed by 5-(carboxyamino)imidazole ribonucleotide synthase: BI350_03570.
7. 5-Carboxyamino-1-(5-phospho-D-ribosyl)imidazole <=> 1-(5-Phospho-D-ribosyl)-5-amino-4-imidazolecarboxylate (R07405, EC 5.4.99.18). Catalysed by 5-(carboxyamino)imidazole ribonucleotide mutase: BI350_03565.
8. 1-(5-Phospho-D-ribosyl)-5-amino-4-imidazolecarboxylate <=> 1-(5'-Phosphoribosyl)-5-amino-4-(N-succinocarboxamide)-imidazole. ATP + 1-(5-Phospho-D-ribosyl)-5-amino-4-imidazolecarboxylate + L-Aspartate <=> ADP + Orthophosphate + 1-(5'-Phosphoribosyl)-5-amino-4-(N-succinocarboxamide)-imidazole (R04591, EC 6.3.2.6). Catalysed by phosphoribosylaminoimidazole-succinocarboxamide synthase: BI350_02495.
9. 1-(5'-Phosphoribosyl)-5-amino-4-(N-succinocarboxamide)-imidazole <=> 1-(5'-Phosphoribosyl)-5-amino-4-imidazolecarboxamide. Reaction R04559. No gene is listed for this step.
10. 1-(5'-Phosphoribosyl)-5-amino-4-imidazolecarboxamide <=> 1-(5'-Phosphoribosyl)-5-formamido-4-imidazolecarboxamide. 10-Formyltetrahydrofolate + 1-(5'-Phosphoribosyl)-5-amino-4-imidazolecarboxamide <=> Tetrahydrofolate + 1-(5'-Phosphoribosyl)-5-formamido-4-imidazolecarboxamide (R04560, EC 2.1.2.3). Catalysed by phosphoribosylaminoimidazolecarboxamide formyltransferase / IMP cyclohydrolase: BI350_03605.
11. 1-(5'-Phosphoribosyl)-5-formamido-4-imidazolecarboxamide <=> IMP. IMP + H2O <=> 1-(5'-Phosphoribosyl)-5-formamido-4-imidazolecarboxamide (R01127, EC 3.5.4.10). Catalysed by phosphoribosylaminoimidazolecarboxamide formyltransferase / IMP cyclohydrolase: BI350_03605.

## Glycolysis (Embden-Meyerhof pathway), glucose => pyruvate (module M00001, partly present)
1. alpha-D-Glucose <=> alpha-D-Glucose 6-phosphate. Reaction R01786 or R02189 or R09085. No gene is listed for this step.
2. alpha-D-Glucose 6-phosphate <=> D-Fructose 6-phosphate. Reaction R13199 (BI350_14310), as in step 9 of module M00004.
3. D-Fructose 6-phosphate <=> D-Fructose 1,6-bisphosphate. ATP + D-Fructose 6-phosphate <=> ADP + D-Fructose 1,6-bisphosphate (R00756, EC 2.7.1.11). Catalysed by 6-phosphofructokinase 1: BI350_06550.
4. D-Fructose 1,6-bisphosphate <=> Glycerone phosphate + D-Glyceraldehyde 3-phosphate. Reaction R01068 (BI350_15705), as in step 7 of module M00003.
5. Glycerone phosphate <=> D-Glyceraldehyde 3-phosphate. Reaction R01015 (BI350_04545), as in step 6 of module M00003.
